Amino acids and related molecules in an organism or community that the file does not name
Subsystem of AM_model (Metcalf-Lab/GBScolonization2022), a genome-scale metabolic model of an organism or community that the file does not name. It holds 11 reactions and 7 genes.
The model file names no subsystems; reactions are grouped by the subsystem or pathway that their identifiers have in BiGG, VMH, KEGG or MetaCyc, so a group may be only a fragment of its pathway.

reaction | equation | compartment | EC | gene rule | PMID
Dihydroxy acid dehydratase  2 3 dihydroxy 3 methylpentanoate | (R)-2,3-Dihydroxy-3-methylpentanoate => H2O + R 2 Oxo 3 methylpentanoate | cytosol | - | WP_012420152.1 | -
Isoleucine dehydrogenase | H2O + L-Isoleucine + NAD+ <=> H+ + NADH + Ammonium + R 2 Oxo 3 methylpentanoate | cytosol | 1.4.1.20, 1.4.1.9 | - | -
Imidazoleglycerol phosphate dehydratase | D-erythro-1-(Imidazol-4-yl)glycerol 3-phosphate + H+ => H2O + 3-(Imidazol-4-yl)-2-oxopropyl phosphate | cytosol | 4.2.1.19 | WP_012420511.1 | -
Histidinol phosphate transaminase | L-Glutamate + 3-(Imidazol-4-yl)-2-oxopropyl phosphate => 2-Oxoglutarate + H+ + L-Histidinol phosphate | cytosol | 2.6.1.9 | WP_012420512.1 or WP_012421161.1 | -
Ornithine transaminase | 2-Oxoglutarate + L Ornithine => L-Glutamate + L-Glutamate 5-semialdehyde | cytosol | 2.6.1.13 | - | -
L methionine S oxide reductase  trdrd | Reduced thioredoxin + L Methionine S oxide => H2O + L-Methionine + Oxidized thioredoxin | cytosol | 1.8.4.13, 1.8.4.14 | - | -
L methionine R oxide  H2O2 | Hydrogen peroxide + L-Methionine => H2O + L methionine R oxide | cytosol | - | WP_012419953.1 | -
L methionine R oxide reductase  trdrd | Reduced thioredoxin + L methionine R oxide => H2O + L-Methionine + Oxidized thioredoxin | cytosol | - | WP_012419953.1 | -
Ornithine carbamoyltransferase | Carbamoyl phosphate + L Ornithine <=> L-Citrulline + H+ + Phosphate | cytosol | 2.1.3.3 | WP_012420786.1 | -
Phosphoribosyl AMP cyclohydrolase | H+ + H2O + 1-(5-Phosphoribosyl)-AMP => 1-(5-Phosphoribosyl)-5-[(5-phosphoribosylamino)methylideneamino]imidazole-4-carboxamide | cytosol | 3.5.4.19 | WP_012419663.1 | -
Sulfinoalanine decarboxylase | L-Cysteate => CO2 + Taurine | cytosol | 4.1.1.15, 4.1.1.29 | - | -